Thiamine metabolism in Lachnoclostridium nov ERR2230076
Subsystem of AGORA2 Lachnoclostridium nov ERR2230076, a genome-scale metabolic model of Lachnoclostridium nov ERR2230076, version 2.01. It holds 6 reactions and 8 genes.
Reactions are grouped by the subsystem they have in other AGORA2 strains.

1. hydroxyethylthiazole kinase, EC 2.7.1.50
   4-Methyl-5-(2-hydroxyethyl)-thiazole + ATP -> 4-Methyl-5-(2-phosphoethyl)-thiazole + ADP + proton  (cytoplasm)
   Genes: ERR2230076.contigs.RAST.CDS.2937

2. thiamine-phosphate diphosphorylase, EC 2.5.1.3
   2-Methyl-4-amino-5-hydroxymethylpyrimidine diphosphate + 4-Methyl-5-(2-phosphoethyl)-thiazole + proton -> Diphosphate + Thiamin monophosphate  (cytoplasm)
   Genes: ERR2230076.contigs.RAST.CDS.2938

3. hydroxymethylpyrimidine kinase (ATP), EC 2.7.1.49
   4-Amino-5-hydroxymethyl-2-methylpyrimidine + ATP -> 4-Amino-2-methyl-5-phosphomethylpyrimidine + ADP + proton  (cytoplasm)
   Genes: ERR2230076.contigs.RAST.CDS.2939

4. phosphomethylpyrimidine kinase, EC 2.7.4.7
   4-Amino-2-methyl-5-phosphomethylpyrimidine + ATP -> 2-Methyl-4-amino-5-hydroxymethylpyrimidine diphosphate + ADP  (cytoplasm)
   Genes: ERR2230076.contigs.RAST.CDS.2939

5. thiazole phosphate synthesis
   ATP + L-cysteine + 1-deoxy-D-xylulose 5-phosphate + L-tyrosine -> 4-Hydroxy-benzyl alcohol + 4-Methyl-5-(2-phosphoethyl)-thiazole + L-alanine + AMP + Carbon dioxide + Water + proton + Diphosphate  (cytoplasm)
   Genes: unknown genes and (ERR2230076.contigs.RAST.CDS.694 or ERR2230076.contigs.RAST.CDS.3050) and ERR2230076.contigs.RAST.CDS.1240 and ERR2230076.contigs.RAST.CDS.1241 and unknown gene

6. Thiamin Pyrophosphokinase (Ec 2.7.6.2)
   ATP + Thiamin -> AMP + proton + Thiamine diphosphate  (cytoplasm)
   Genes: ERR2230076.contigs.RAST.CDS.1838

Genes: ERR2230076.contigs.RAST.CDS.2937, ERR2230076.contigs.RAST.CDS.2939, ERR2230076.contigs.RAST.CDS.694, ERR2230076.contigs.RAST.CDS.3050, ERR2230076.contigs.RAST.CDS.1240, ERR2230076.contigs.RAST.CDS.1241, ERR2230076.contigs.RAST.CDS.1838, ERR2230076.contigs.RAST.CDS.2938